Cysteine and methionine metabolism in Rhodopseudomonas palustris CGA009
Subsystem of Rhodopseudomonas_palustris_CGA009_SEED_model (yms-xjtu/gsmmv1), a genome-scale metabolic model of Rhodopseudomonas palustris CGA009. It holds 23 reactions and 15 genes.
The model file names no subsystems; reactions are grouped by the subsystem or pathway that their identifiers have in BiGG, VMH, KEGG or MetaCyc, so a group may be only a fragment of its pathway.

- Acetyl-CoA + L-Serine → CoA + O-Acetyl-L-serine in the cytosol_0. acetyl CoA L serine O acetyltransferase (EC 2.3.1.30), encoded by TX73_RS07275.
- H2S + O-Acetyl-L-serine ⇌ Acetate + L-Cysteine in the cytosol_0. O3-Acetyl-L-serine acetate-lyase (adding hydrogen sulfide) (EC 2.5.1.47, 2.5.1.65), encoded by unknown gene.
- L-Cysteine + O-Acetyl-L-homoserine ⇌ Acetate + H+ + Cystathionine in the cytosol_0. O-Acetyl-L-homoserine succinate-lyase (adding cysteine) (EC 2.5.1.48), encoded by TX73_RS13390.
- H2S + O-Acetyl-L-homoserine ⇌ Acetate + Homocysteine in the cytosol_0. O-Acetyl-L-homoserine acetate-lyase (adding methanethiol) (EC 2.5.1.49, 4.2.99.10), encoded by unknown gene.
- H2S2O3 + O-Acetyl-L-homoserine + trdrd ⇌ Acetate + H+ + Sulfite + Homocysteine + trdox in the cytosol_0. O acetyl L homoserine acetate lyase L homocysteine forming, encoded by unknown gene.
- Sulfite + Mercaptopyruvate ⇌ Pyruvate + H2S2O3 in the cytosol_0. 3-Mercaptopyruvate:cyanide sulfurtransferase (EC 2.8.1.2), encoded by TX73_RS10420.
- 3-Sulfolactate ⇌ Pyruvate + Sulfite in the cytosol_0. 3-sulfolactate bisulfite-lyase (EC 4.4.1.24), encoded by TX73_RS12850 or TX73_RS24835.
- H2S + O-Succinyl-L-homoserine ⇌ Succinate + Homocysteine in the cytosol_0. O-Succinyl-L-homoserine succinate-lyase (adding cysteine) (EC 2.5.1.-, 2.5.1.48), encoded by TX73_RS24375.
- Homocysteine + 5-Methyltetrahydropteroyltri-L-glutamate ⇌ L-Methionine + Tetrahydropteroyltri-L-glutamate in the cytosol_0. 5 Methyltetrahydropteroyltri L glutamate L homocysteine S methyltransferase (EC 2.1.1.14), encoded by TX73_RS12210 or TX73_RS11115.
- Homocysteine + 5-Methyltetrahydrofolate ⇌ L-Methionine + Tetrahydrofolate in the cytosol_0. 5-Methyltetrahydrofolate:L-homocysteine S-methyltransferase (EC 2.1.1.13), encoded by unknown gene.
- H2O + S-Adenosyl-homocysteine ⇌ Homocysteine + Adenosine in the cytosol_0. S-Adenosyl-L-homocysteine hydrolase (EC 3.3.1.1), encoded by TX73_RS20475.
- H2O + L-Cysteine → NH3 + Pyruvate + H+ + H2S in the cytosol_0. L Cysteine hydrogen sulfide lyase deaminating pyruvate forming (EC 4.1.99.1, 4.4.1.1, 4.4.1.28), encoded by TX73_RS13045 or TX73_RS12020.
- 2-Oxoglutarate + L-Cysteine ⇌ L-Glutamate + Mercaptopyruvate in the cytosol_0. L-Cysteine:2-oxoglutarate aminotransferase (EC 2.6.1.1, 2.6.1.3), encoded by unknown gene.
- 2-Oxoglutarate + L-Cysteate ⇌ L-Glutamate + 3-Sulfopyruvate in the cytosol_0. L-Cysteate:2-oxoglutarate aminotransferase (EC 2.6.1.1), encoded by unknown gene.
- Acetyl-CoA + L-Homoserine → CoA + O-Acetyl-L-homoserine in the cytosol_0. Acetyl-CoA:L-homoserine O-acetyltransferase (EC 2.3.1.31), encoded by TX73_RS22665.
- Putrescine + S-Adenosylmethioninamine ⇌ H+ + 5-Methylthioadenosine + Spermidine in the cytosol_0. S-Adenosylmethioninamine:putrescine 3-aminopropyltransferase (EC 2.5.1.16), encoded by TX73_RS12395.
- Phosphate + 5-Methylthioadenosine ⇌ Adenine + methylthioribose-1-phosphate in the cytosol_0. S methyl 5 thioadenosine phosphate S methyl 5 thio alpha D ribosyl transferase (EC 2.4.2.28), encoded by TX73_RS24655.
- H2O + S-Adenosyl-homocysteine ⇌ Adenine + S-Ribosylhomocysteine in the cytosol_0. S-Adenosyl-L-homocysteine homocysteinylribohydrolase (EC 3.2.2.9), encoded by unknown gene.
- methylthioribose-1-phosphate ⇌ methylthioribulose-1-phosphate in the cytosol_0. 5-Methylthio-5-deoxy-D-ribose-1-phosphate ketol-isomerase (EC 5.3.1.23), encoded by unknown gene.
- Succinyl-CoA + L-Homoserine → CoA + O-Succinyl-L-homoserine in the cytosol_0. Succinyl-CoA:L-homoserine O-succinyltransferase (EC 2.3.1.46), encoded by TX73_RS23450.
- H2O + O-Succinyl-L-homoserine → NH3 + Succinate + H+ + 2-Oxobutyrate in the cytosol_0. O Succinyl L homoserine succinate lyase deaminating 2 oxobutanoate forming (EC 2.5.1.48, 4.3.1.-), encoded by TX73_RS13390.
- Phosphate + PPi + S-Adenosyl-L-methionine + H+ → H2O + ATP + L-Methionine in the cytosol_0. ATP:L-methione S-adenosyltransferase (EC 2.5.1.6), encoded by unknown gene.
- O2 + 1,2-dihydroxy-3-keto-5-methylthiopentene → Formate + 2 H+ + 4-methylthio 2-oxobutyrate in the cytosol_0. 1 2 dihydroxy 5 methylthiopent 1 en 3 one oxygen oxidoreductase formate forming (EC 1.13.11.54), encoded by unknown gene.

Genes: TX73_RS07275, TX73_RS24655, TX73_RS24375, TX73_RS12210, TX73_RS11115, TX73_RS13045, TX73_RS12020, TX73_RS13390, TX73_RS10420, TX73_RS22665, TX73_RS12850, TX73_RS24835, TX73_RS12395, TX73_RS20475, TX73_RS23450